One subsystem of 28123.0 (lanl/friendlyNets), a genome-scale metabolic model of Porphyromonas asaccharolytica: 4 reactions and 4 genes.
The model file names no subsystems; reactions are grouped by the subsystem or pathway that their identifiers have in BiGG, VMH, KEGG or MetaCyc, so a group may be only a fragment of its pathway.

reaction | equation | compartment | EC | gene rule | PMID
dTTP:alpha-D-glucose-1-phosphate thymidylyltransferase | Glucose-1-phosphate + TTP -> PPi + dTDPglucose | cytosol | 2.7.7.24 | EFR34085.1 | -
dTDPglucose 4,6-hydro-lyase | dTDPglucose -> H2O + dTDP-4-oxo-6-deoxy-D-glucose | cytosol | 4.2.1.46 | EFR34904.1 | -
dTDP-4-dehydro-6-deoxy-D-glucose 3,5-epimerase | dTDP-4-oxo-6-deoxy-D-glucose <-> dTDP-4-oxo-L-rhamnose | cytosol | 5.1.3.13 | EFR34912.1 | -
dTDP-6-deoxy-L-mannose:NADP+ 4-oxidoreductase | dTDP-rhamnose + NADP <-> NADPH + H+ + dTDP-4-oxo-L-rhamnose | cytosol | 1.1.1.133 | EFR35156.1 | -

Subsystem: Streptomycin biosynthesis